UDP-N-acetyl-D-glucosamine biosynthesis I in an organism or community that the file does not name
Subsystem of BPE_RA10 (Devlin-Moyer/macaw), a genome-scale metabolic model of an organism or community that the file does not name. It holds 5 reactions and 4 genes.

- D-glucose-6-phosphate <-> beta-D-fructofuranose 6-phosphate in the system. phosphoglucose isomerase;glucose-6-phosphate isomerase;Glucose-6-phosphate isomerase;glucose 6-phosphate isomerase;phosphohexose isomerase (EC 5.3.1.9), encoded by BP3142.
- beta-D-fructofuranose 6-phosphate + L-glutamine <-> D-Glucosamine phosphate + L-glutamate in the system. L-glutaminemdashD-fructose-6-phosphate aminotransferase;glutamine:fructose-6-phosphate amidotransferase;D-glucosamine-6-phosphate synthase;glucosamine:fructose-6-phosphate aminotransferase;glucosamine-fructose-6-phosphate aminotransferase (EC 2.6.1.16), encoded by BP0666.
- D-Glucosamine phosphate <-> D-glucosamine 1-phosphate in the system. phosphoglucosamine mutase (EC 5.4.2.10), encoded by BP1075.
- acetyl-CoA + D-glucosamine 1-phosphate -> coenzyme A + N-acetyl-alpha-D-glucosamine 1-phosphate + H+ in the system. glucosamine-1-phosphate acetyltransferase (EC 2.3.1.157), encoded by BP3730.
- N-acetyl-alpha-D-glucosamine 1-phosphate + H+ + UTP -> diphosphate + UDP-N-acetyl-alpha-D-glucosamine in the system. UDP-N-acetylglucosamine pyrophosphorylase;N-acetylglucosamine-1-phosphate uridyltransferase;N-acetylglucosamine-1-phosphate uridylyltransferase (EC 2.7.7.23), encoded by BP3730.

Genes: BP3730, BP3142, BP0666, BP1075